One subsystem of AGORA2 Bacteroides dorei CL03T12C01, a genome-scale metabolic model of Bacteroides dorei CL03T12C01, version 2.01: 9 reactions and 16 genes.

1. 2,2-iminodipropanoate:NAD+ oxidoreductase (L-alanine-forming)
   Alanopine + H2O + NAD+ ⇌ L-alanine + H+ + NADH + Pyruvate  (cytosol)
   Genes: metF or metF

2. 2,3-diaminopropanoate ammonia-lyase
   2,3-diaminopropionate + H2O ⇌ 2 Ammonium + Pyruvate  (cytosol)
   Genes: ilvA

3. N-(D-1-carboxyethyl)-beta-alanine:NAD+ oxidoreductase(beta-alanine-forming)
   beta-Alanopine + H2O + NAD+ ⇌ beta-alanine + H+ + NADH + Pyruvate  (cytosol)
   Genes: WP_007853573.1 or GKD17_RS03770 or ABI39_RS09905

4. N-Acetyl-beta-alanine amidohydrolase
   H2O + N-Acetyl-beta-alanine ⇌ Acetate + beta-alanine  (cytosol)
   Genes: ABI39_RS00260 or ABI39_RS21280 or nagA or WP_007853634.1

5. Aminobutyraldehyde Dehydrogenase, EC 1.2.1.-, 1.2.1.19, 1.2.1.3
   4-Aminobutanal + H2O + NAD+ → 4-Aminobutanoate + 2 H+ + NADH  (cytosol)
   Genes: WP_007840554.1 or (ABI39_RS01110 or GKD17_RS17250) or ABI39_RS09015

6. 4-Aminobutyraldehyde:nad[c]+ oxidoreductase, EC 1.2.1.3
   4-Aminobutanal + H2O + NADP+ ⇌ 4-Aminobutanoate + 2 H+ + NADPH  (cytosol)
   Genes: WP_007840554.1

7. Aspartate 1-Decarboxylase, EC 4.1.1.11, 4.1.1.15
   L-aspartate + H+ → beta-alanine + CO2  (cytosol)
   Genes: 997877.3.693.peg

8. beta-Alanyl-CoA cmmonia-lyase
   beta-Alanyl-CoA ⇌ H+ + Ammonium + acryloyl-CoA(4-)  (cytosol)
   Genes: ABI39_RS07095 or argH

9. Beta-Aminopropion Aldehyde:NAD+ Oxidoreductase
   beta-Aminopropion aldehyde + H2O + NAD+ → beta-alanine + 2 H+ + NADH  (cytosol)
   Genes: WP_007840554.1 or ABI39_RS09015

Genes: metF, ilvA, WP_007840554.1, ABI39_RS01110, GKD17_RS17250, ABI39_RS09015, 997877.3.693.peg, ABI39_RS07095, argH, WP_007853573.1, GKD17_RS03770, ABI39_RS09905, ABI39_RS00260, ABI39_RS21280, nagA, WP_007853634.1

Subsystem: Beta-alanine metabolism